Metabolic pathways - Pseudomonas sp. ATCC 13867 (part 7 of 9)
KEGG pathway pdr01100
Organism: Pseudomonas sp. ATCC 13867 (Prokaryotes > Bacteria > other Gammaproteobacteria > Pseudomonas)
Derived from the reference map by orthology, which does not show that the pathway is active here.

## Further reactions
Glycine <=> L-Threonine. L-Threonine <=> Glycine + Acetaldehyde (R00751, EC 4.1.2.48). Catalysed by threonine aldolase: H681_08645, H681_24540.
Ammonia <=> Carbamoyl phosphate. ATP + Ammonia + HCO3- <=> ADP + Carbamoyl phosphate + H2O (R00150, EC 2.7.2.2). Catalysed by carbamate kinase: H681_23330.
Oxaloacetate <=> Pyruvate. Oxaloacetate <=> Pyruvate + CO2 (R00217, EC 4.1.1.112). Catalysed by oxaloacetate decarboxylase: H681_21810.
Pyruvate <=> (S)-Lactate. (S)-Lactate + 2 Ferricytochrome c <=> Pyruvate + 2 Ferrocytochrome c + 2 H+ (R00196, EC 1.1.2.3). Catalysed by L-lactate dehydrogenase (cytochrome): H681_11045, lldD (H681_21195).
Acetate <=> Acetyl-CoA. ATP + Acetate + CoA <=> ADP + Acetyl-CoA + Orthophosphate (R00229, EC 6.2.1.13). Catalysed by acetate---CoA ligase (ADP-forming): H681_03465, H681_24940.
Acetate <=> Acetyl adenylate. ATP + Acetate <=> Diphosphate + Acetyl adenylate (R00316, EC 6.2.1.1). Catalysed by acetyl-CoA synthetase: H681_08570, H681_11640, H681_20995.
Acetyl adenylate <=> Acetyl-CoA. Acetyl adenylate + CoA <=> AMP + Acetyl-CoA (R00236, EC 6.2.1.1). Catalysed by acetyl-CoA synthetase: H681_08570, H681_11640, H681_20995.
Acetaldehyde <=> Acetate. Acetaldehyde + NAD+ + H2O <=> Acetate + NADH + H+ (R00710, EC 1.2.1.3). Catalysed by aldehyde dehydrogenase (NAD+): H681_21915, H681_24925.
Acetaldehyde <=> Acetate. Acetaldehyde + NADP+ + H2O <=> Acetate + NADPH + H+ (R00711, EC 1.2.1.-). Catalysed by aldehyde dehydrogenase: H681_04050.
Acetaldehyde <=> Phosphonoacetaldehyde. Phosphonoacetaldehyde + H2O <=> Acetaldehyde + Orthophosphate (R00747, EC 3.11.1.1). Catalysed by phosphonoacetaldehyde hydrolase: H681_11295, H681_14570.
D-Ribose 1,5-bisphosphate <=> 5-Phospho-alpha-D-ribose 1-diphosphate. D-Ribose 1,5-bisphosphate + ATP <=> 5-Phospho-alpha-D-ribose 1-diphosphate + ADP (R06836, EC 2.7.4.23). Catalysed by ribose 1,5-bisphosphokinase: H681_08680.
Acetyl phosphate <=> Acetate. Acetyl phosphate + H2O <=> Acetate + Orthophosphate (R00317, EC 3.6.1.7). Catalysed by acylphosphatase: H681_17875.
Pyruvate <=> Acetyl-CoA. Pyruvate + CoA + NAD+ <=> Acetyl-CoA + CO2 + NADH + H+ (R00209, EC 1.2.1.104). Catalysed by pyruvate dehydrogenase E1 component: aceE (H681_15020), aceE (H681_22500); dihydrolipoyl dehydrogenase: H681_11010, H681_13020, H681_13955; pyruvate dehydrogenase E2 component (dihydrolipoyllysine-residue acetyltransferase): H681_15025, H681_22505.
Pyruvate <=> (R)-Lactate. (R)-Lactate + Acceptor <=> Pyruvate + Reduced acceptor (R00297, EC 1.1.99.6). Catalysed by D-lactate dehydrogenase: H681_21200.
Pyruvate <=> (R)-Lactate. (R)-Lactate + NAD+ <=> Pyruvate + NADH + H+ (R00704, EC 1.1.1.28). Catalysed by D-lactate dehydrogenase: H681_07880.
Pyruvate <=> L-Cysteine. L-Cysteine + H2O <=> Hydrogen sulfide + Pyruvate + Ammonia (R00782, EC 4.4.1.1). Catalysed by cystathionine gamma-lyase: H681_01820.
L-Cystine <=> Thiocysteine. L-Cystine + H2O <=> Pyruvate + Ammonia + Thiocysteine (R02408, EC 4.4.1.1). Catalysed by cystathionine gamma-lyase: H681_01820.
L-Cysteate <=> 3-Sulfopyruvate. L-Cysteate + 2-Oxoglutarate <=> 3-Sulfopyruvate + L-Glutamate (R02433, EC 2.6.1.1). Catalysed by aspartate aminotransferase: H681_17045.
D-Alanine <=> D-Alanyl-D-alanine. ATP + 2 D-Alanine <=> ADP + Orthophosphate + D-Alanyl-D-alanine (R01150, EC 6.3.2.4). Catalysed by D-alanine-D-alanine ligase: ddl (H681_05640), ddl (H681_06915).
Pyruvate <=> Mercaptopyruvate. Mercaptopyruvate + Thioredoxin <=> Hydrogen sulfide + Pyruvate + Thioredoxin disulfide (R03105, EC 2.8.1.2). Catalysed by thiosulfate/3-mercaptopyruvate sulfurtransferase: H681_07965, H681_22205.
L-Cysteine <=> D-Cysteine (R00903, EC 5.1.1.10). Catalysed by amino-acid racemase: H681_07380.
D-Cysteine <=> Pyruvate. D-Cysteine + H2O <=> Hydrogen sulfide + Ammonia + Pyruvate (R01874, EC 4.4.1.15). Catalysed by D-cysteine desulfhydrase: H681_18065.
3-Sulfinylpyruvate <=> 3-Sulfino-L-alanine. 3-Sulfino-L-alanine + 2-Oxoglutarate <=> 3-Sulfinylpyruvate + L-Glutamate (R02619, EC 2.6.1.1). Catalysed by aspartate aminotransferase: H681_17045.
L-Cysteine + [Enzyme]-cysteine <=> [Enzyme]-S-sulfanylcysteine. [Enzyme]-cysteine + L-Cysteine <=> [Enzyme]-S-sulfanylcysteine + L-Alanine (R07460, EC 2.8.1.7). Catalysed by cysteine desulfurase: H681_18935.
Mercaptopyruvate <=> L-Cysteine. L-Cysteine + 2-Oxoglutarate <=> Mercaptopyruvate + Glutamate (R00896, EC 2.6.1.1). Catalysed by aspartate aminotransferase: H681_17045.
Phosphoenolpyruvate <=> Pyruvate. Nucleoside triphosphate + Pyruvate <=> NDP + Phosphoenolpyruvate (R02320, EC 2.7.1.40). Catalysed by pyruvate kinase: H681_09485, H681_20345.
Oxaloacetate <=> L-Aspartate. L-Aspartate + H2O + Oxygen <=> Oxaloacetate + Ammonia + Hydrogen peroxide (R00357, EC 1.4.3.16). Catalysed by L-aspartate oxidase: H681_06695.
Glyoxylate <=> Glycolate. Glycolate + NAD+ <=> Glyoxylate + NADH + H+ (R00717, EC 1.1.1.29). Catalysed by glycerate dehydrogenase: H681_20125.
2-Oxoglutarate <=> Succinyl-CoA. 2-Oxoglutarate + CoA + NAD+ <=> Succinyl-CoA + CO2 + NADH + H+ (R08549, EC 1.2.1.105). Catalysed by 2-oxoglutarate dehydrogenase E1 component: sucA; dihydrolipoyl dehydrogenase: H681_11010, H681_13020, H681_13955; 2-oxoglutarate dehydrogenase E2 component (dihydrolipoamide succinyltransferase): H681_13960.
L-Glutamine <=> D-Glutamine (R00579, EC 5.1.1.10). Catalysed by amino-acid racemase: H681_07380.
(3S)-Citramalyl-CoA <=> Itaconyl-CoA. (3S)-Citramalyl-CoA <=> Itaconyl-CoA + H2O (R02491, EC 4.2.1.56). Catalysed by itaconyl-CoA hydratase / mesaconyl-C4 CoA hydratase: H681_12245.
(3S)-Citramalyl-CoA <=> (S)-2-Methylmalate. Succinyl-CoA + (S)-2-Methylmalate <=> Succinate + (3S)-Citramalyl-CoA (R03154, EC 2.8.3.22). Catalysed by itaconate CoA-transferase: H681_12260.
5'-Methylthioadenosine <=> 5'-S-Methyl-5'-thioinosine. 5'-Methylthioadenosine + H2O <=> 5'-S-Methyl-5'-thioinosine + Ammonia (R09660, EC 3.5.4.31). Catalysed by 5-methylthioadenosine/S-adenosylhomocysteine deaminase: H681_17135.
5'-S-Methyl-5'-thioinosine <=> S-Methyl-5-thio-D-ribose 1-phosphate. 5'-S-Methyl-5'-thioinosine + Orthophosphate <=> Hypoxanthine + S-Methyl-5-thio-D-ribose 1-phosphate (R09668, EC 2.4.2.44). Catalysed by 5'-methylthioinosine phosphorylase: H681_16205.
Succinate semialdehyde <=> 2,4-Dihydroxyhept-2-enedioate. Succinate semialdehyde + Pyruvate <=> 2,4-Dihydroxyhept-2-enedioate (R01647, EC 4.1.2.52). Catalysed by 4-hydroxy-2-oxoheptanedioate aldolase: H681_08985.
2-Methylpropanoyl-CoA <=> 2-Methylprop-2-enoyl-CoA. 2-Methylpropanoyl-CoA + Acceptor <=> 2-Methylprop-2-enoyl-CoA + Reduced acceptor (R02661, EC 1.3.8.1, 1.3.8.7). Catalysed by butyryl-CoA dehydrogenase: H681_11655; acyl-CoA dehydrogenase: H681_11665, H681_12250, H681_12275, H681_12280, H681_15245, H681_19735, H681_22380, H681_24945.
2-Methylprop-2-enoyl-CoA <=> (S)-3-Hydroxyisobutyryl-CoA. 2-Methylprop-2-enoyl-CoA + H2O <=> (S)-3-Hydroxyisobutyryl-CoA (R04224, EC 4.2.1.17). Catalysed by enoyl-CoA hydratase: H681_07030; 3-hydroxyacyl-CoA dehydrogenase / enoyl-CoA hydratase / 3-hydroxybutyryl-CoA epimerase: H681_10445; 3-hydroxyacyl-CoA dehydrogenase / enoyl-CoA hydratase / 3-hydroxybutyryl-CoA epimerase / enoyl-CoA isomerase: fadB.
(S)-3-Hydroxyisobutyrate <=> (S)-Methylmalonate semialdehyde. (S)-3-Hydroxyisobutyrate + NAD+ <=> (S)-Methylmalonate semialdehyde + NADH + H+ (R05066, EC 1.1.1.31). Catalysed by 3-hydroxyisobutyrate dehydrogenase: H681_13440.
(S)-Methylmalonate semialdehyde <=> Propanoyl-CoA. (S)-Methylmalonate semialdehyde + CoA + NAD+ <=> Propanoyl-CoA + CO2 + NADH + H+ (R00935, EC 1.2.1.27). Catalysed by malonate-semialdehyde dehydrogenase (acetylating) / methylmalonate-semialdehyde dehydrogenase: H681_00755, H681_13435, H681_17690.
(S)-Methylmalonate semialdehyde <=> Methylmalonate. (S)-Methylmalonate semialdehyde + NAD+ + H2O <=> Methylmalonate + NADH + H+ (R03869, EC 1.2.1.3). Catalysed by aldehyde dehydrogenase (NAD+): H681_21915, H681_24925.
(S)-Methylmalonate semialdehyde <=> L-3-Aminoisobutanoate. L-Alanine + (S)-Methylmalonate semialdehyde <=> Pyruvate + L-3-Aminoisobutanoate (R04187, EC 2.6.1.18). Catalysed by beta-alanine--pyruvate transaminase: H681_00745.
2-Methylpropanoyl-CoA <=> [Dihydrolipoyllysine-residue (2-methylpropanoyl)transferase] S-(2-methylpropanoyl)dihydrolipoyllysine. 2-Methylpropanoyl-CoA + Enzyme N6-(dihydrolipoyl)lysine <=> CoA + [Dihydrolipoyllysine-residue (2-methylpropanoyl)transferase] S-(2-methylpropanoyl)dihydrolipoyllysine (R02662, EC 2.3.1.168). Catalysed by 2-oxoisovalerate dehydrogenase E2 component (dihydrolipoyl transacylase): H681_13015.
D-Phenylalanine <=> Phenylpyruvate. D-Phenylalanine + H2O + Quinone <=> Phenylpyruvate + Ammonia + Hydroquinone (R01374, EC 1.4.5.1). Catalysed by D-amino-acid dehydrogenase: H681_22855, H681_24110.
Phenylpyruvate <=> 2-Hydroxyphenylacetate. Phenylpyruvate + Oxygen <=> 2-Hydroxyphenylacetate + CO2 (R01372, EC 1.13.11.27). Catalysed by 4-hydroxyphenylpyruvate dioxygenase: H681_08345.
2-Phenylacetamide <=> Phenylacetic acid. 2-Phenylacetamide + H2O <=> Phenylacetic acid + Ammonia (R02540, EC 3.5.1.4). Catalysed by amidase: H681_00945, H681_11550.
Phenylacetic acid <=> Phenylacetaldehyde. Phenylacetaldehyde + NAD+ + H2O <=> Phenylacetic acid + NADH + H+ (R02536, EC 1.2.1.39). Catalysed by phenylacetaldehyde dehydrogenase: H681_11570.
3-Fumarylpyruvate <=> Fumarate + Pyruvate. 3-Fumarylpyruvate + H2O <=> Fumarate + Pyruvate (R01085, EC 3.7.1.5). Catalysed by acylpyruvate hydrolase: H681_09625.
L-Phenylalanine <=> N-Acetyl-L-phenylalanine. Acetyl-CoA + L-Phenylalanine <=> CoA + N-Acetyl-L-phenylalanine (R00693, EC 2.3.1.53). Catalysed by L-phenylalanine/L-methionine N-acetyltransferase: H681_08040.
L-Phenylalanine <=> 2-Phenylacetamide. L-Phenylalanine + Oxygen <=> 2-Phenylacetamide + CO2 (R00698, EC 1.11.1.21). Catalysed by catalase-peroxidase: H681_12585.
L-Phenylalanine <=> L-Tyrosine. Tetrahydrobiopterin + L-Phenylalanine + Oxygen <=> Dihydrobiopterin + L-Tyrosine + H2O (R01795, EC 1.14.16.1). Catalysed by phenylalanine-4-hydroxylase: phhA (H681_17035).
4-Hydroxyphenylacetaldehyde <=> 4-Hydroxyphenylacetate. 4-Hydroxyphenylacetaldehyde + NAD+ + H2O <=> 4-Hydroxyphenylacetate + NADH + H+ (R02695, EC 1.2.1.39). Catalysed by phenylacetaldehyde dehydrogenase: H681_11570.
4-Hydroxyphenylacetate <=> 3,4-Dihydroxyphenylacetate. 4-Hydroxyphenylacetate + Oxygen + NADH + H+ <=> 3,4-Dihydroxyphenylacetate + NAD+ + H2O (R02698, EC 1.14.14.9). Catalysed by 4-hydroxyphenylacetate 3-hydroxylase, reductase component: H681_09050; 4-hydroxyphenylacetate 3-monooxygenase: H681_09045.
Mandelonitrile <=> Prunasin. Prunasin + H2O <=> Mandelonitrile + D-Glucose (R02558, EC 3.2.1.21). Catalysed by beta-glucosidase: H681_16930.
Prunasin <=> Amygdalin. Prunasin + D-Glucose <=> Amygdalin + H2O (R02985, EC 3.2.1.21). Catalysed by beta-glucosidase: H681_16930.
Quercetin <=> Isoquercitrin. Isoquercitrin + H2O <=> Quercetin + beta-D-Glucose (R13065, EC 3.2.1.21). Catalysed by beta-glucosidase: H681_16930.
4-Coumaryl alcohol <=> p-Hydroxyphenyl lignin (R04007, EC 1.11.1.21). Catalysed by catalase-peroxidase: H681_12585.
Coniferyl alcohol <=> Guaiacyl lignin (R02596, EC 1.11.1.21). Catalysed by catalase-peroxidase: H681_12585.
Sinapyl alcohol <=> Syringyl lignin (R03919, EC 1.11.1.21). Catalysed by catalase-peroxidase: H681_12585.
Itaconate <=> Itaconyl-CoA. ATP + Itaconate + CoA <=> ADP + Orthophosphate + Itaconyl-CoA (R02404, EC 6.2.1.5). Catalysed by succinyl-CoA synthetase alpha subunit: H681_13945; succinyl-CoA synthetase beta subunit: sucC.
Itaconate <=> Itaconyl-CoA. Succinyl-CoA + Itaconate <=> Succinate + Itaconyl-CoA (R02407, EC 2.8.3.-). Catalysed by itaconate CoA-transferase: H681_12260.
GTP <=> GMP. GTP + H2O <=> GMP + Diphosphate (R00426, EC 3.6.1.9). Catalysed by nucleoside triphosphate diphosphatase: mazG.
GTP <=> Guanosine 3'-diphosphate 5'-triphosphate. ATP + GTP <=> AMP + Guanosine 3'-diphosphate 5'-triphosphate (R00429, EC 2.7.6.5). Catalysed by GTP pyrophosphokinase: H681_07910; GTP diphosphokinase / guanosine-3',5'-bis(diphosphate) 3'-diphosphatase: H681_24245.
Guanosine 3'-diphosphate 5'-triphosphate <=> Guanosine 3',5'-bis(diphosphate). Guanosine 3'-diphosphate 5'-triphosphate + H2O <=> Guanosine 3',5'-bis(diphosphate) + Orthophosphate (R03409, EC 3.6.1.11, 3.6.1.40). Catalysed by exopolyphosphatase / guanosine-5'-triphosphate,3'-diphosphate pyrophosphatase: H681_01370.
Guanosine 3',5'-bis(diphosphate) <=> GDP. Guanosine 3',5'-bis(diphosphate) + H2O <=> GDP + Diphosphate (R00336, EC 3.1.7.2). Catalysed by GTP diphosphokinase / guanosine-3',5'-bis(diphosphate) 3'-diphosphatase: H681_24245.
GDP <=> GTP. GTP + Pyruvate <=> GDP + Phosphoenolpyruvate (R00430, EC 2.7.1.40). Catalysed by pyruvate kinase: H681_09485, H681_20345.
GTP <=> 3',5'-Cyclic GMP. GTP <=> 3',5'-Cyclic GMP + Diphosphate (R00434, EC 4.6.1.1). Catalysed by adenylate cyclase: H681_09450; adenylate cyclase, class 1: cyaA (H681_23945).
Guanine <=> GMP. GMP + Diphosphate <=> Guanine + 5-Phospho-alpha-D-ribose 1-diphosphate (R01229, EC 2.4.2.22, 2.4.2.8). Catalysed by hypoxanthine phosphoribosyltransferase: H681_20245; xanthine phosphoribosyltransferase: H681_24085.
Xanthine <=> Xanthosine 5'-phosphate. Xanthosine 5'-phosphate + Diphosphate <=> Xanthine + 5-Phospho-alpha-D-ribose 1-diphosphate (R02142, EC 2.4.2.22, 2.4.2.8). Catalysed by hypoxanthine phosphoribosyltransferase: H681_20245; xanthine phosphoribosyltransferase: H681_24085.
Xanthosine 5'-phosphate <=> Xanthosine. Xanthosine 5'-phosphate + H2O <=> Xanthosine + Orthophosphate (R02719, EC 3.1.3.5). Catalysed by 5'-nucleotidase: H681_10525; 5'/3'-nucleotidase: surE.
Xanthosine <=> Xanthine. Xanthosine + Orthophosphate <=> Xanthine + alpha-D-Ribose 1-phosphate (R02297, EC 2.4.2.1). Catalysed by purine/pyrimidine-nucleoside phosphorylase: H681_14020.
dGTP <=> dGMP. dGTP + H2O <=> dGMP + Diphosphate (R01855, EC 3.6.1.-). Catalysed by XTP/dITP diphosphohydrolase: H681_01755.
dGTP <=> Deoxyguanosine. dGTP + H2O <=> Deoxyguanosine + Triphosphate (R01856, EC 3.1.5.1). Catalysed by dGTPase: H681_16410.
Deoxyguanosine <=> dGMP. dGMP + H2O <=> Deoxyguanosine + Orthophosphate (R01968, EC 3.1.3.5). Catalysed by 5'-nucleotidase: H681_10525; 5'/3'-nucleotidase: surE.
GTP <=> dGTP. GTP + Formate <=> dGTP + CO2 + H2O (R11633, EC 1.1.98.6). Catalysed by ribonucleoside-triphosphate reductase (formate): H681_21625.
Dihydrofolate <=> Folate. Dihydrofolate + NAD+ <=> Folate + NADH + H+ (R02235, EC 1.5.1.3). Catalysed by dihydrofolate reductase: H681_23400.
Folate <=> Tetrahydrofolate. Tetrahydrofolate + 2 NAD+ <=> Folate + 2 NADH + 2 H+ (R00937, EC 1.5.1.3). Catalysed by dihydrofolate reductase: H681_23400.
Tetrahydrofolate <=> 10-Formyltetrahydrofolate. 10-Formyltetrahydrofolate + H2O <=> Formate + Tetrahydrofolate (R00944, EC 3.5.1.10). Catalysed by formyltetrahydrofolate deformylase: purU (H681_20270), H681_24585.
Folinic acid <=> 5,10-Methenyltetrahydrofolate. ATP + Folinic acid + H+ <=> ADP + Orthophosphate + 5,10-Methenyltetrahydrofolate (R02301, EC 6.3.3.2). Catalysed by 5-formyltetrahydrofolate cyclo-ligase: H681_01435.
Tetrahydrofolate <=> 10-Formyltetrahydrofolate. L-Methionyl-tRNA + 10-Formyltetrahydrofolate <=> Tetrahydrofolate + N-Formylmethionyl-tRNA (R03940, EC 2.1.2.9). Catalysed by methionyl-tRNA formyltransferase: fmt (H681_00300).
Tetrahydrofolate <=> 5,10-Methenyltetrahydrofolate. 5'-Phosphoribosylglycinamide + 5,10-Methenyltetrahydrofolate + H2O <=> 5'-Phosphoribosyl-N-formylglycinamide + Tetrahydrofolate (R04326, EC 2.1.2.2). Catalysed by phosphoribosylglycinamide formyltransferase 1: purN.
Folate <=> Tetrahydrofolate. Tetrahydrofolate + 2 NADP+ <=> Folate + 2 NADPH + 2 H+ (R00940, EC 1.5.1.3). Catalysed by dihydrofolate reductase: H681_23400.
Dihydrofolate <=> Folate. Dihydrofolate + NADP+ <=> Folate + NADPH + H+ (R02236, EC 1.5.1.3). Catalysed by dihydrofolate reductase: H681_23400.
L-Methionine <=> Methanethiol. O-Acetyl-L-homoserine + Methanethiol <=> L-Methionine + Acetate (R00651, EC 2.5.1.49). Catalysed by O-acetylhomoserine (thiol)-lyase: H681_22545.
Thiosulfate <=> Sulfite. Thiosulfate + Cyanide ion <=> Sulfite + Thiocyanate (R01931, EC 2.8.1.1). Catalysed by thiosulfate/3-mercaptopyruvate sulfurtransferase: H681_07965, H681_22205; thiosulfate sulfurtransferase: glpE (H681_02475).
P1,P4-Bis(5'-adenosyl)tetraphosphate <=> ADP. P1,P4-Bis(5'-adenosyl)tetraphosphate + H2O <=> 2 ADP (R00125, EC 3.6.1.41). Catalysed by bis(5'-nucleosyl)-tetraphosphatase (symmetrical): apaH (H681_02480).
AMP <=> Adenine. AMP + H2O <=> Adenine + D-Ribose 5-phosphate (R00182, EC 3.2.2.4). Catalysed by AMP nucleosidase: H681_03535; pyrimidine/purine-5'-nucleotide nucleosidase: H681_07170.
Adenosine <=> Adenine. Adenosine + Orthophosphate <=> Adenine + alpha-D-Ribose 1-phosphate (R01561, EC 2.4.2.1). Catalysed by purine-nucleoside/S-methyl-5'-thioadenosine phosphorylase / adenosine deaminase: H681_04765; purine/pyrimidine-nucleoside phosphorylase: H681_14020.
AMP <=> Adenine. AMP + Diphosphate <=> Adenine + 5-Phospho-alpha-D-ribose 1-diphosphate (R00190, EC 2.4.2.7). Catalysed by adenine phosphoribosyltransferase: H681_15205.
ATP <=> AMP. ATP + H2O <=> AMP + Diphosphate (R00087, EC 3.6.1.9). Catalysed by nucleoside triphosphate diphosphatase: mazG.
ATP <=> 3',5'-Cyclic AMP. ATP <=> 3',5'-Cyclic AMP + Diphosphate (R00089, EC 4.6.1.1). Catalysed by adenylate cyclase: H681_09450; adenylate cyclase, class 1: cyaA.
3',5'-Cyclic AMP <=> AMP. 3',5'-Cyclic AMP + H2O <=> AMP (R00191, EC 3.1.4.53). Catalysed by 3',5'-cyclic-AMP phosphodiesterase: H681_22285.
dATP <=> dADP. dATP + Pyruvate <=> dADP + Phosphoenolpyruvate (R01138, EC 2.7.1.40). Catalysed by pyruvate kinase: H681_09485, H681_20345.
dADP <=> dAMP. ATP + dAMP <=> ADP + dADP (R01547, EC 2.7.4.3). Catalysed by adenylate kinase: adk.
dAMP <=> Deoxyadenosine. dAMP + H2O <=> Deoxyadenosine + Orthophosphate (R02088, EC 3.1.3.5). Catalysed by 5'-nucleotidase: H681_10525; 5'/3'-nucleotidase: surE.
ATP <=> dATP. ATP + Formate <=> dATP + CO2 + H2O (R11634, EC 1.1.98.6). Catalysed by ribonucleoside-triphosphate reductase (formate): H681_21625.
Methanesulfonic acid <=> Sulfite. Methanesulfonic acid + Reduced FMN + Oxygen <=> FMN + Sulfite + H2O + Formaldehyde (R10206, EC 1.14.14.34, 1.14.14.5). Catalysed by FMN reductase: H681_08215; alkanesulfonate monooxygenase: H681_08225.
L-Methionine <=> L-Methionine S-oxide. L-Methionine + Thioredoxin disulfide + H2O <=> L-Methionine S-oxide + Thioredoxin (R02025, EC 1.8.4.14). Catalysed by L-methionine (R)-S-oxide reductase: H681_15585.
Cob(I)yrinate a,c diamide <=> Adenosyl cobyrinate a,c diamide. Cob(I)yrinate a,c diamide + ATP <=> Adenosyl cobyrinate a,c diamide + Triphosphate (R05220, EC 2.5.1.17). Catalysed by cob(I)alamin adenosyltransferase: H681_05690; cob(I)alamin adenosyltransferase: H681_18015.
1-(5'-Phosphoribosyl)-5-amino-4-imidazolecarboxamide <=> 5-Amino-4-imidazolecarboxyamide. 1-(5'-Phosphoribosyl)-5-amino-4-imidazolecarboxamide + Diphosphate <=> 5-Amino-4-imidazolecarboxyamide + 5-Phospho-alpha-D-ribose 1-diphosphate (R04378, EC 2.4.2.7). Catalysed by adenine phosphoribosyltransferase: H681_15205.
Hypoxanthine <=> Adenine. Adenine + H2O <=> Hypoxanthine + Ammonia (R01244, EC 3.5.4.2). Catalysed by adenine deaminase: H681_01170.
IMP <=> Hypoxanthine. IMP + Diphosphate <=> Hypoxanthine + 5-Phospho-alpha-D-ribose 1-diphosphate (R01132, EC 2.4.2.8). Catalysed by hypoxanthine phosphoribosyltransferase: H681_20245.
Dimethylallyl diphosphate <=> tRNA containing 6-isopentenyladenosine. Dimethylallyl diphosphate + tRNA adenine <=> Diphosphate + tRNA containing 6-isopentenyladenosine (R01122, EC 2.5.1.75). Catalysed by tRNA dimethylallyltransferase: miaA (H681_22150).
3-Methyl-2-oxobutanoic acid <=> L-Valine. L-Valine + Pyruvate <=> 3-Methyl-2-oxobutanoic acid + L-Alanine (R01215, EC 2.6.1.66). Catalysed by alanine-synthesizing transaminase: H681_15615.
3-Methyl-2-oxobutanoic acid <=> L-Valine. L-Valine + H2O + NAD+ <=> 3-Methyl-2-oxobutanoic acid + Ammonia + NADH + H+ (R01434, EC 1.4.1.9). Catalysed by leucine dehydrogenase: H681_19860.
3-Methyl-2-oxobutanoic acid <=> [Dihydrolipoyllysine-residue (2-methylpropanoyl)transferase] S-(2-methylpropanoyl)dihydrolipoyllysine. 3-Methyl-2-oxobutanoic acid + Enzyme N6-(lipoyl)lysine <=> [Dihydrolipoyllysine-residue (2-methylpropanoyl)transferase] S-(2-methylpropanoyl)dihydrolipoyllysine + CO2 (R01701, EC 1.2.4.4). Catalysed by 2-oxoisovalerate dehydrogenase E1 component subunit alpha: H681_13005; 2-oxoisovalerate dehydrogenase E1 component subunit beta: H681_13010.
2-Oxobutanoate <=> 2-(alpha-Hydroxypropyl)thiamine diphosphate. 2-Oxobutanoate + Thiamin diphosphate <=> 2-(alpha-Hydroxypropyl)thiamine diphosphate + CO2 (R10996, EC 1.2.4.4). Catalysed by 2-oxoisovalerate dehydrogenase E1 component subunit alpha: H681_13005; 2-oxoisovalerate dehydrogenase E1 component subunit beta: H681_13010.
2-(alpha-Hydroxypropyl)thiamine diphosphate <=> Enzyme N6-(S-propyldihydrolipoyl)lysine. 2-(alpha-Hydroxypropyl)thiamine diphosphate + Enzyme N6-(lipoyl)lysine <=> Enzyme N6-(S-propyldihydrolipoyl)lysine + Thiamin diphosphate (R10997, EC 1.2.4.4). Catalysed by 2-oxoisovalerate dehydrogenase E1 component subunit alpha: H681_13005; 2-oxoisovalerate dehydrogenase E1 component subunit beta: H681_13010.
(S)-3-Methyl-2-oxopentanoic acid <=> L-Isoleucine. L-Isoleucine + NAD+ + H2O <=> (S)-3-Methyl-2-oxopentanoic acid + Ammonia + NADH + H+ (R02196, EC 1.4.1.9). Catalysed by leucine dehydrogenase: H681_19860.
(S)-3-Methyl-2-oxopentanoic acid <=> [Dihydrolipoyllysine-residue (2-methylpropanoyl)transferase] S-(2-methylbutanoyl)dihydrolipoyllysine. (S)-3-Methyl-2-oxopentanoic acid + Enzyme N6-(lipoyl)lysine <=> [Dihydrolipoyllysine-residue (2-methylpropanoyl)transferase] S-(2-methylbutanoyl)dihydrolipoyllysine + CO2 (R04225, EC 1.2.4.4). Catalysed by 2-oxoisovalerate dehydrogenase E1 component subunit alpha: H681_13005; 2-oxoisovalerate dehydrogenase E1 component subunit beta: H681_13010.
(S)-2-Methylbutanoyl-CoA <=> [Dihydrolipoyllysine-residue (2-methylpropanoyl)transferase] S-(2-methylbutanoyl)dihydrolipoyllysine. (S)-2-Methylbutanoyl-CoA + Enzyme N6-(dihydrolipoyl)lysine <=> CoA + [Dihydrolipoyllysine-residue (2-methylpropanoyl)transferase] S-(2-methylbutanoyl)dihydrolipoyllysine (R03174, EC 2.3.1.168). Catalysed by 2-oxoisovalerate dehydrogenase E2 component (dihydrolipoyl transacylase): H681_13015.
D-Fructose 1-phosphate <=> Glycerone phosphate. D-Fructose 1-phosphate <=> Glycerone phosphate + D-Glyceraldehyde (R02568, EC 4.1.2.13). Catalysed by fructose-bisphosphate aldolase, class II: H681_22665.
D-Fructose 1-phosphate <=> D-Fructose 1,6-bisphosphate. ATP + D-Fructose 1-phosphate <=> ADP + D-Fructose 1,6-bisphosphate (R13203, EC 2.7.1.56). Catalysed by 1-phosphofructokinase: H681_05005.
D-Fructose <=> D-Fructose 1-phosphate. Protein N(pi)-phospho-L-histidine + D-Fructose <=> Protein histidine + D-Fructose 1-phosphate (R03232, EC 2.7.1.202). Catalysed by fructose PTS system EIIBC or EIIC component: H681_05010.
beta-D-Glucose <=> beta-D-Glucose 6-phosphate. ATP + beta-D-Glucose <=> ADP + beta-D-Glucose 6-phosphate (R01600, EC 2.7.1.2). Catalysed by glucokinase: glk.
CTP <=> CMP. CTP + H2O <=> CMP + Diphosphate (R00515, EC 3.6.1.9, 3.6.1.-). Catalysed by nucleoside triphosphate diphosphatase: mazG; nucleoside triphosphate pyrophosphatase: H681_05325.
CMP <=> Cytosine. CMP + H2O <=> Cytosine + D-Ribose 5-phosphate (R00510, EC 3.2.2.10). Catalysed by pyrimidine/purine-5'-nucleotide nucleosidase: H681_07170.
CMP <=> Cytidine. CMP + H2O <=> Cytidine + Orthophosphate (R00511, EC 3.1.3.5). Catalysed by 5'-nucleotidase: H681_10525; 5'/3'-nucleotidase: surE.
Uracil <=> Cytosine. Cytosine + H2O <=> Uracil + Ammonia (R00974, EC 3.5.4.1). Catalysed by cytosine/creatinine deaminase: H681_12975.
Cytidine <=> Cytosine. Cytidine + Orthophosphate <=> Cytosine + alpha-D-Ribose 1-phosphate (R02296, EC 2.4.2.2). Catalysed by purine/pyrimidine-nucleoside phosphorylase: H681_14020.
CDP <=> CMP. ATP + CMP <=> ADP + CDP (R00512, EC 2.7.4.25). Catalysed by CMP/dCMP kinase: cmk (H681_17100).
dCTP <=> dUTP. dCTP + H2O <=> dUTP + Ammonia (R02325, EC 3.5.4.13). Catalysed by dCTP deaminase: dcd (H681_07235).
dUDP <=> dUMP. ATP + dUMP <=> ADP + dUDP (R02098, EC 2.7.4.9). Catalysed by dTMP kinase: tmk.
dUTP <=> UTP. UTP + Formate <=> dUTP + CO2 + H2O (R11635, EC 1.1.98.6). Catalysed by ribonucleoside-triphosphate reductase (formate): H681_21625.
CTP <=> dCTP. CTP + Formate <=> dCTP + CO2 + H2O (R11636, EC 1.1.98.6). Catalysed by ribonucleoside-triphosphate reductase (formate): H681_21625.
L-Serine <=> D-Serine (R00589, EC 5.1.1.10). Catalysed by amino-acid racemase: H681_07380.
L-Serine <=> Dehydroalanine. L-Serine <=> Dehydroalanine + H2O (R00590, EC 4.3.1.17). Catalysed by L-serine dehydratase: H681_06985, H681_25030.
L-Serine <=> L-Cysteine. L-Serine + Hydrogen sulfide <=> L-Cysteine + H2O (R00891, EC 4.2.1.22). Catalysed by cystathionine beta-synthase: H681_01815.
L-Serine <=> 5,10-Methylenetetrahydromethanopterin. L-Serine + 5,6,7,8-Tetrahydromethanopterin <=> 5,10-Methylenetetrahydromethanopterin + Glycine + H2O (R09099, EC 2.1.2.1). Catalysed by glycine hydroxymethyltransferase: glyA, H681_24560.
D-Glycerate <=> 2-Hydroxy-3-oxopropanoate. D-Glycerate + NAD+ <=> 2-Hydroxy-3-oxopropanoate + NADH + H+ (R01745, EC 1.1.1.60). Catalysed by 2-hydroxy-3-oxopropionate reductase: H681_09495.
D-Glycerate <=> 2-Hydroxy-3-oxopropanoate. D-Glycerate + NADP+ <=> 2-Hydroxy-3-oxopropanoate + NADPH + H+ (R01747, EC 1.1.1.60). Catalysed by 2-hydroxy-3-oxopropionate reductase: H681_09495.
N-Acetyl-D-glucosamine <=> N-Acetyl-alpha-D-glucosamine 1-phosphate. N-Acetyl-D-glucosamine + ATP <=> N-Acetyl-alpha-D-glucosamine 1-phosphate + ADP (R08968, EC 2.7.1.162, 2.7.1.-). Catalysed by N-acetylmuramate 1-kinase: H681_02520.
Chitobiose <=> N-Acetyl-D-glucosamine. Chitobiose + H2O <=> 2 N-Acetyl-D-glucosamine (R00022, EC 3.2.1.52). Catalysed by beta-N-acetylhexosaminidase: H681_16210.
Uroporphyrinogen I <=> Coproporphyrinogen I. Uroporphyrinogen I <=> Coproporphyrinogen I + 4 CO2 (R04972, EC 4.1.1.37). Catalysed by uroporphyrinogen decarboxylase: hemE.
Protoporphyrin <=> Magnesium protoporphyrin. ATP + Protoporphyrin + Magnesium cation + H2O <=> ADP + Orthophosphate + Magnesium protoporphyrin + 2 H+ (R03877, EC 6.6.1.1). Catalysed by magnesium chelatase subunit I: H681_03050.
Heme <=> Heme O. Heme + H2O + trans,trans-Farnesyl diphosphate <=> Heme O + Diphosphate (R07411, EC 2.5.1.141). Catalysed by heme o synthase: H681_00645, H681_04865.
Heme O <=> Heme A. Heme O + H2O + 2 Acceptor <=> Heme A + 2 Reduced acceptor (R07412, EC 1.17.99.9). Catalysed by heme a synthase: H681_00650.
Hydroxyproline <=> L-1-Pyrroline-3-hydroxy-5-carboxylate. Hydroxyproline + NAD+ <=> L-1-Pyrroline-3-hydroxy-5-carboxylate + NADH + H+ (R03291, EC 1.5.1.2). Catalysed by pyrroline-5-carboxylate reductase: H681_01790.
Hydroxyproline <=> L-1-Pyrroline-3-hydroxy-5-carboxylate. Hydroxyproline + NADP+ <=> L-1-Pyrroline-3-hydroxy-5-carboxylate + NADPH + H+ (R03293, EC 1.5.1.2). Catalysed by pyrroline-5-carboxylate reductase: H681_01790.
alpha-D-Ribose 1-phosphate <=> D-Ribose 5-phosphate (R01057, EC 5.4.2.2). Catalysed by phosphomannomutase / phosphoglucomutase: H681_24190.
UMP <=> UTP. UTP + H2O <=> UMP + Diphosphate (R00662, EC 3.6.1.9, 3.6.1.-). Catalysed by nucleoside triphosphate diphosphatase: mazG; nucleoside triphosphate pyrophosphatase: H681_05325; UTP pyrophosphatase: H681_22650.
UMP <=> Uridine. UMP + H2O <=> Uridine + Orthophosphate (R00963, EC 3.1.3.5). Catalysed by 5'-nucleotidase: H681_10525; 5'/3'-nucleotidase: surE.
UMP <=> Uracil. UMP + Diphosphate <=> Uracil + 5-Phospho-alpha-D-ribose 1-diphosphate (R00966, EC 2.4.2.9). Catalysed by uracil phosphoribosyltransferase: upp (H681_20250); pyrimidine operon attenuation protein / uracil phosphoribosyltransferase: H681_01835.
UMP <=> Uracil. UMP + H2O <=> Uracil + D-Ribose 5-phosphate (R12955, EC 3.2.2.10). Catalysed by pyrimidine/purine-5'-nucleotide nucleosidase: H681_07170.
Riboflavin <=> FMN. FMN + H2O <=> Riboflavin + Orthophosphate (R00548, EC 3.1.3.102). Catalysed by FMN hydrolase / 5-amino-6-(5-phospho-D-ribitylamino)uracil phosphatase: H681_23995.
Thiamin diphosphate <=> Thiamin monophosphate. Thiamin diphosphate + H2O <=> Thiamin monophosphate + Orthophosphate (R00615, EC 3.6.1.-). Catalysed by ribosome biogenesis GTPase / thiamine phosphate phosphatase: H681_22185.
Thiamin diphosphate <=> Thiamin triphosphate. Thiamin diphosphate + ADP <=> Thiamin triphosphate + AMP (R11319, EC 2.7.4.3). Catalysed by adenylate kinase: adk.
Inositol 1-phosphate <=> myo-Inositol. Inositol 1-phosphate + H2O <=> myo-Inositol + Orthophosphate (R01185, EC 3.1.3.25). Catalysed by myo-inositol-1(or 4)-monophosphatase: H681_18955, H681_19830.
Menaquinone <=> Menaquinol. Menaquinone + H+ + NADH <=> Menaquinol + NAD+ (R02964, EC 1.6.5.2). Catalysed by NAD(P)H dehydrogenase (quinone): H681_08270, H681_24920; NAD(P)H dehydrogenase (quinone): H681_17910.
4-Hydroxybenzaldehyde <=> 4-Cresol. 4-Cresol + 4 Oxidized azurin + H2O <=> 4-Hydroxybenzaldehyde + 4 Reduced azurin + 4 H+ (R02675, EC 1.17.9.1). Catalysed by 4-cresol dehydrogenase (hydroxylating) flavoprotein subunit: H681_14085.
4-Hydroxybenzoate <=> 3,4-Dihydroxybenzoate. 4-Hydroxybenzoate + Oxygen + NADPH + H+ <=> 3,4-Dihydroxybenzoate + NADP+ + H2O (R01298, EC 1.14.13.2). Catalysed by p-hydroxybenzoate 3-monooxygenase: H681_11075.
2-Polyprenyl-6-methoxyphenol <=> 2-Polyprenyl-6-methoxy-1,4-benzoquinone. 2-Polyprenyl-6-methoxyphenol + Oxygen <=> 2-Polyprenyl-6-methoxy-1,4-benzoquinone + H2O (R08773, EC 1.14.13.-). Catalysed by 2-octaprenyl-6-methoxyphenol hydroxylase: H681_01460.
2-Polyprenyl-6-methoxy-1,4-benzoquinone <=> 2-Polyprenyl-3-methyl-6-methoxy-1,4-benzoquinone. 2-Polyprenyl-6-methoxy-1,4-benzoquinone + S-Adenosyl-L-methionine <=> 2-Polyprenyl-3-methyl-6-methoxy-1,4-benzoquinone + S-Adenosyl-L-homocysteine (R08774). Catalysed by demethylmenaquinone methyltransferase / 2-methoxy-6-polyprenyl-1,4-benzoquinol methylase: ubiE.
2-Polyprenyl-3-methyl-6-methoxy-1,4-benzoquinone <=> 2-Polyprenyl-3-methyl-5-hydroxy-6-methoxy-1,4-benzoquinone. 2-Polyprenyl-3-methyl-6-methoxy-1,4-benzoquinone + Reduced acceptor + Oxygen <=> 2-Polyprenyl-3-methyl-5-hydroxy-6-methoxy-1,4-benzoquinone + Acceptor + H2O (R08775, EC 1.14.13.-). Catalysed by 3-demethoxyubiquinol 3-hydroxylase: H681_02620.
Links Ubiquinol and Ubiquinone. 2 Ubiquinol + Oxygen + 4 H+ <=> 2 Ubiquinone + 2 H2O + 4 H+ (R11325, EC 7.1.1.7). Catalysed by cytochrome bd ubiquinol oxidase subunit I: H681_21370; cytochrome bd ubiquinol oxidase subunit II: H681_21365.
